StreptococcusInfantis.mdl (vicru93/Community-scale-metabolic-modelling-in-AD): Reactions with no subsystem (part 2 of 2)
Organism: an organism or community that the file does not name
98 reactions and 254 genes.

40. 11-methyl-3-hydroxy-dodecanoyl-ACP hydro-lyase (rxn05398_c0), EC 4.2.1.0
   11-methyl-3-hydroxy-dodecanoyl-ACP <-> H2O + 11-methyl-trans-dodec-2-enoyl-ACP  (cytosol)
   Genes: REF_Streptococcus_infantis_RAST.CDS.217 and REF_Streptococcus_infantis_RAST.CDS.217_mRNA

41. 14-methyl-3-hydroxy-hexa-decanoyl-ACP hydro-lyase (rxn05381_c0), EC 4.2.1.0
   14-methyl-3-hydroxy-hexa-decanoyl-ACP <-> H2O + 14-methyl-trans-hexa-dec-2-enoyl-ACP  (cytosol)
   Genes: REF_Streptococcus_infantis_RAST.CDS.217 and REF_Streptococcus_infantis_RAST.CDS.217_mRNA

42. isotetradecanoyl-lipoteichoic acid synthesis (n=24), unlinked, D-alanine substituted (rxn10321_c0)
   24 ATP + 24 D-Alanine + Isotetradecanoyllipoteichoic acid (n=24), linked, unsubstituted -> 24 PPi + 24 AMP + 48 H+ + Isotetradecanoyllipoteichoic acid (n=24), linked, D-alanine substituted  (cytosol)
   Genes: REF_Streptococcus_infantis_RAST.CDS.24 and REF_Streptococcus_infantis_RAST.CDS.24_mRNA and REF_Streptococcus_infantis_RAST.CDS.29_mRNA and REF_Streptococcus_infantis_RAST.CDS.29

43. aminopeptidase (rxn12643_c0), EC 3.4.13.18
   H2O + Ala-Leu -> L-Alanine + L-Leucine  (cytosol)
   Genes: (REF_Streptococcus_infantis_RAST.CDS.953_mRNA and REF_Streptococcus_infantis_RAST.CDS.953) or (REF_Streptococcus_infantis_RAST.CDS.1578_mRNA and REF_Streptococcus_infantis_RAST.CDS.1578)

44. 15-methyl-3-hydroxy-hexa-decanoyl-ACP hydro-lyase (rxn05406_c0), EC 4.2.1.0
   15-methyl-3-hydroxy-hexa-decanoyl-ACP <-> H2O + 15-methyl-trans-hexa-dec-2-enoyl-ACP  (cytosol)
   Genes: REF_Streptococcus_infantis_RAST.CDS.217 and REF_Streptococcus_infantis_RAST.CDS.217_mRNA

45. isohexadecanoyl-Diacylglycerol kinase (rxn10258_c0), EC 2.7.1.107
   ATP + 1,2-Diisohexadecanoyl-sn-glycerol -> ADP + 1,2-diisohexadecanoyl-sn-glycerol 3-phosphate  (cytosol)
   Genes: REF_Streptococcus_infantis_RAST.CDS.703_mRNA and REF_Streptococcus_infantis_RAST.CDS.703

46. isohexadecanoyl-phosphatidate cytidylyltransferase (rxn10225_c0), EC 2.7.7.41
   CTP + 1,2-diisohexadecanoyl-sn-glycerol 3-phosphate -> PPi + H+ + CDP-1,2-diisohexadecanoylglycerol  (cytosol)
   Genes: REF_Streptococcus_infantis_RAST.CDS.1621_mRNA and REF_Streptococcus_infantis_RAST.CDS.1621

47. isohexadecanoyl-CDPdiacylglycerol:sn-glycerol-3-phosphate 3-phosphatidyltransferase (rxn10264_c0), EC 2.7.8.5
   Glycerol-3-phosphate + CDP-1,2-diisohexadecanoylglycerol <-> CMP + Diisohexadecanoylphosphatidylglycerophosphate  (cytosol)
   Genes: REF_Streptococcus_infantis_RAST.CDS.1456_mRNA and REF_Streptococcus_infantis_RAST.CDS.1456

48. palmitoyl-lipoteichoic acid synthesis (n=24), unlinked, D-alanine substituted (rxn10316_c0)
   24 ATP + 24 D-Alanine + Palmitoyllipoteichoic acid (n=24), linked, unsubstituted -> 24 PPi + 24 AMP + 48 H+ + Palmitoyllipoteichoic acid (n=24), linked, D-alanine substituted  (cytosol)
   Genes: REF_Streptococcus_infantis_RAST.CDS.24 and REF_Streptococcus_infantis_RAST.CDS.24_mRNA and REF_Streptococcus_infantis_RAST.CDS.29_mRNA and REF_Streptococcus_infantis_RAST.CDS.29

49. isohexadecanoyl-lipoteichoic acid synthesis (n=24), unlinked, D-alanine substituted (rxn10324_c0)
   24 ATP + 24 D-Alanine + Isohexadecanoyllipoteichoic acid (n=24), linked, unsubstituted -> 24 PPi + 24 AMP + 48 H+ + Isohexadecanoyllipoteichoic acid (n=24), linked, D-alanine substituted  (cytosol)
   Genes: REF_Streptococcus_infantis_RAST.CDS.24 and REF_Streptococcus_infantis_RAST.CDS.24_mRNA and REF_Streptococcus_infantis_RAST.CDS.29_mRNA and REF_Streptococcus_infantis_RAST.CDS.29

50. isoheptadecanoyl-Diacylglycerol kinase (rxn10253_c0), EC 2.7.1.107
   ATP + 1,2-Diisoheptadecanoyl-sn-glycerol <-> ADP + 1,2-diisoheptadecanoyl-sn-glycerol 3-phosphate  (cytosol)
   Genes: REF_Streptococcus_infantis_RAST.CDS.703_mRNA and REF_Streptococcus_infantis_RAST.CDS.703

51. isoheptadecanoyl-phosphatidate cytidylyltransferase (rxn10220_c0), EC 2.7.7.41
   CTP + 1,2-diisoheptadecanoyl-sn-glycerol 3-phosphate -> PPi + H+ + CDP-1,2-diisoheptadecanoylglycerol  (cytosol)
   Genes: REF_Streptococcus_infantis_RAST.CDS.1621_mRNA and REF_Streptococcus_infantis_RAST.CDS.1621

52. isoheptadecanoyl-CDPdiacylglycerol:sn-glycerol-3-phosphate 3-phosphatidyltransferase (rxn10259_c0), EC 2.7.8.5
   Glycerol-3-phosphate + CDP-1,2-diisoheptadecanoylglycerol <-> CMP + Diisoheptadecanoylphosphatidylglycerophosphate  (cytosol)
   Genes: REF_Streptococcus_infantis_RAST.CDS.1456_mRNA and REF_Streptococcus_infantis_RAST.CDS.1456

53. 10-methyl-3-hydroxy-dodecanoyl-ACP hydro-lyase (rxn05373_c0), EC 4.2.1.0
   10-methyl-3-hydroxy-dodecanoyl-ACP <-> H2O + 10-methyl-trans-dodec-2-enoyl-ACP  (cytosol)
   Genes: REF_Streptococcus_infantis_RAST.CDS.217 and REF_Streptococcus_infantis_RAST.CDS.217_mRNA

54. 3-Oxooctodecanoyl-ACP:malonyl-[acyl-carrier-protein] C-acyltransferase (decarboxylating) (rxn05460_c0), EC 2.3.1.0
   hexadecanoyl-acp + Malonyl-acyl-carrierprotein- -> CO2 + ACP + 3-Oxooctodecanoyl-ACP  (cytosol)
   Genes: (REF_Streptococcus_infantis_RAST.CDS.215_mRNA and REF_Streptococcus_infantis_RAST.CDS.215) or REF_Streptococcus_infantis_RAST.CDS.5

55. 3-Hydroxyoctodecanoyl-ACP:NADP+ oxidoreductase (rxn05461_c0), EC 1.1.1.0
   NADPH + H+ + 3-Oxooctodecanoyl-ACP <-> NADP + 3-Hydroxyoctodecanoyl-ACP  (cytosol)
   Genes: REF_Streptococcus_infantis_RAST.CDS.214

56. trans-Octodec-2-enoyl-ACP hydro-lyase (rxn05462_c0), EC 4.2.1.0
   3-Hydroxyoctodecanoyl-ACP <-> H2O + trans-Octodec-2-enoyl-ACP  (cytosol)
   Genes: REF_Streptococcus_infantis_RAST.CDS.217 and REF_Streptococcus_infantis_RAST.CDS.217_mRNA

57. trans-Octodec-2-enoyl-ACP:NAD+ oxidoreductase (A-specific) (rxn05464_c0), EC 1.3.1.0
   NADH + H+ + trans-Octodec-2-enoyl-ACP -> NAD + Octodecanoyl-ACP  (cytosol)

58. anteisopentadecanoyl-Diacylglycerol kinase (rxn10257_c0), EC 2.7.1.107
   ATP + 1,2-Dianteisopentadecanoyl-sn-glycerol <-> ADP + 1,2-dianteisopentadecanoyl-sn-glycerol 3-phosphate  (cytosol)
   Genes: REF_Streptococcus_infantis_RAST.CDS.703_mRNA and REF_Streptococcus_infantis_RAST.CDS.703

59. anteisopentadecanoyl-phosphatidate cytidylyltransferase (rxn10224_c0), EC 2.7.7.41
   CTP + 1,2-dianteisopentadecanoyl-sn-glycerol 3-phosphate -> PPi + H+ + CDP-1,2-dianteisopentadecanoylglycerol  (cytosol)
   Genes: REF_Streptococcus_infantis_RAST.CDS.1621_mRNA and REF_Streptococcus_infantis_RAST.CDS.1621

60. anteisopentadecanoyl-CDPdiacylglycerol:sn-glycerol-3-phosphate 3-phosphatidyltransferase (rxn10263_c0), EC 2.7.8.5
   Glycerol-3-phosphate + CDP-1,2-dianteisopentadecanoylglycerol <-> CMP + Dianteisopentadecanoylphosphatidylglycerophosphate  (cytosol)
   Genes: REF_Streptococcus_infantis_RAST.CDS.1456_mRNA and REF_Streptococcus_infantis_RAST.CDS.1456

61. anteisopentadecanoyl-lipoteichoic acid synthesis (n=24), unlinked, D-alanine substituted (rxn10323_c0)
   24 ATP + 24 D-Alanine + Anteisopentadecanoyllipoteichoic acid (n=24), linked, unsubstituted -> 24 PPi + 24 AMP + 47 H+ + Anteisopentadecanoyllipoteichoic acid (n=24), linked, D-alanine substituted  (cytosol)
   Genes: REF_Streptococcus_infantis_RAST.CDS.24 and REF_Streptococcus_infantis_RAST.CDS.24_mRNA and REF_Streptococcus_infantis_RAST.CDS.29_mRNA and REF_Streptococcus_infantis_RAST.CDS.29

62. DNA synthesis (rxn05294_c0)
   0.516638 dATP + 0.516638 dGTP + 0.516638 dCTP + 0.516638 TTP -> DNA + 2.06655 PPi  (cytosol)
   Genes: REF_Streptococcus_infantis_RAST.CDS.568_mRNA and REF_Streptococcus_infantis_RAST.CDS.128 and REF_Streptococcus_infantis_RAST.CDS.429_mRNA and REF_Streptococcus_infantis_RAST.CDS.949 and REF_Streptococcus_infantis_RAST.CDS.1006 and REF_Streptococcus_infantis_RAST.CDS.1722_mRNA and REF_Streptococcus_infantis_RAST.CDS.949_mRNA and REF_Streptococcus_infantis_RAST.CDS.1474 and REF_Streptococcus_infantis_RAST.CDS.1473_mRNA and REF_Streptococcus_infantis_RAST.CDS.568 and REF_Streptococcus_infantis_RAST.CDS.943_mRNA and REF_Streptococcus_infantis_RAST.CDS.979 and REF_Streptococcus_infantis_RAST.CDS.1019 and REF_Streptococcus_infantis_RAST.CDS.1722 and REF_Streptococcus_infantis_RAST.CDS.559_mRNA and REF_Streptococcus_infantis_RAST.CDS.761 and REF_Streptococcus_infantis_RAST.CDS.1473 and REF_Streptococcus_infantis_RAST.CDS.1019_mRNA and REF_Streptococcus_infantis_RAST.CDS.127_mRNA and REF_Streptococcus_infantis_RAST.CDS.128_mRNA and REF_Streptococcus_infantis_RAST.CDS.1780 and REF_Streptococcus_infantis_RAST.CDS.127 and REF_Streptococcus_infantis_RAST.CDS.1300 and REF_Streptococcus_infantis_RAST.CDS.1006_mRNA and REF_Streptococcus_infantis_RAST.CDS.728 and REF_Streptococcus_infantis_RAST.CDS.429 and REF_Streptococcus_infantis_RAST.CDS.1300_mRNA and REF_Streptococcus_infantis_RAST.CDS.1170_mRNA and REF_Streptococcus_infantis_RAST.CDS.1170 and REF_Streptococcus_infantis_RAST.CDS.1179 and REF_Streptococcus_infantis_RAST.CDS.1780_mRNA and REF_Streptococcus_infantis_RAST.CDS.979_mRNA and REF_Streptococcus_infantis_RAST.CDS.1179_mRNA and REF_Streptococcus_infantis_RAST.CDS.1474_mRNA and REF_Streptococcus_infantis_RAST.CDS.943 and REF_Streptococcus_infantis_RAST.CDS.761_mRNA and REF_Streptococcus_infantis_RAST.CDS.728_mRNA and REF_Streptococcus_infantis_RAST.CDS.559

63. peptide-methionine:thioredoxin-disulfide S-oxidoreductase (rxn07438_c0), EC 1.8.4.12
   H2O + trdox + Peptide-L-methionine <-> trdrd + Peptide-L-methionine (R)-S-oxide  (cytosol)
   Genes: REF_Streptococcus_infantis_RAST.CDS.1278 and REF_Streptococcus_infantis_RAST.CDS.377

64. 4-methyl-3-hydroxy-hexanoyl-ACP hydro-lyase (rxn05361_c0), EC 4.2.1.0
   4-methyl-3-hydroxy-hexanoyl-ACP <-> H2O + 4-methyl-trans-hex-2-enoyl-ACP  (cytosol)
   Genes: REF_Streptococcus_infantis_RAST.CDS.217 and REF_Streptococcus_infantis_RAST.CDS.217_mRNA

65. isoheptadecanoyl-lipoteichoic acid synthesis (n=24), unlinked, D-alanine substituted (rxn10319_c0)
   24 ATP + 24 D-Alanine + Isoheptadecanoyllipoteichoic acid (n=24), linked, unsubstituted -> 24 PPi + 24 AMP + 48 H+ + Isoheptadecanoyllipoteichoic acid (n=24), linked, D-alanine substituted  (cytosol)
   Genes: REF_Streptococcus_infantis_RAST.CDS.24 and REF_Streptococcus_infantis_RAST.CDS.24_mRNA and REF_Streptococcus_infantis_RAST.CDS.29_mRNA and REF_Streptococcus_infantis_RAST.CDS.29

66. 6-phospho-beta-D-glucosyl-(1->4)-D-glucose 6-phosphoglucohydrolase (rxn00608_c0), EC 3.2.1.86
   H2O + cellobiose 6-phoshate -> D-Glucose + D-glucose-6-phosphate  (cytosol)
   Genes: REF_Streptococcus_infantis_RAST.CDS.1624_mRNA and REF_Streptococcus_infantis_RAST.CDS.1624

67. mRNA synthesis (rxn05295_c0)
   0.524959 ATP + 0.647183 GTP + 0.398729 CTP + 0.430787 UTP -> mRNA + 2.00166 PPi  (cytosol)
   Genes: REF_Streptococcus_infantis_RAST.CDS.739_mRNA and REF_Streptococcus_infantis_RAST.CDS.1369_mRNA and REF_Streptococcus_infantis_RAST.CDS.740_mRNA and REF_Streptococcus_infantis_RAST.CDS.739 and REF_Streptococcus_infantis_RAST.CDS.186 and REF_Streptococcus_infantis_RAST.CDS.39_mRNA and REF_Streptococcus_infantis_RAST.CDS.729 and REF_Streptococcus_infantis_RAST.CDS.740 and REF_Streptococcus_infantis_RAST.CDS.40 and REF_Streptococcus_infantis_RAST.CDS.1365 and REF_Streptococcus_infantis_RAST.CDS.1365_mRNA and REF_Streptococcus_infantis_RAST.CDS.1369 and REF_Streptococcus_infantis_RAST.CDS.729_mRNA and REF_Streptococcus_infantis_RAST.CDS.39 and REF_Streptococcus_infantis_RAST.CDS.567 and REF_Streptococcus_infantis_RAST.CDS.186_mRNA and REF_Streptococcus_infantis_RAST.CDS.40_mRNA and REF_Streptococcus_infantis_RAST.CDS.567_mRNA

68. Cystathionine L-homocysteine-lyase (deaminating) (rxn00950_c0), EC 4.4.1.8
   H2O + Cystathionine -> NH3 + Pyruvate + Homocysteine  (cytosol)
   Genes: REF_Streptococcus_infantis_RAST.CDS.386_mRNA and REF_Streptococcus_infantis_RAST.CDS.386

69. UTP:pyruvate 2-O-phosphotransferase (rxn00460_c0), EC 2.7.1.40
   Pyruvate + UTP -> UDP + Phosphoenolpyruvate + H+  (cytosol)
   Genes: REF_Streptococcus_infantis_RAST.CDS.1168_mRNA and REF_Streptococcus_infantis_RAST.CDS.1168

70. CTP:pyruvate 2-O-phosphotransferase (rxn00411_c0), EC 2.7.1.40
   Pyruvate + CTP -> Phosphoenolpyruvate + H+ + CDP  (cytosol)
   Genes: REF_Streptococcus_infantis_RAST.CDS.1168_mRNA and REF_Streptococcus_infantis_RAST.CDS.1168

71. isotetradecanoyl-Diacylglycerol kinase (rxn10255_c0), EC 2.7.1.107
   ATP + 1,2-Diisotetradecanoyl-sn-glycerol <-> ADP + 1,2-diisotetradecanoyl-sn-glycerol 3-phosphate  (cytosol)
   Genes: REF_Streptococcus_infantis_RAST.CDS.703_mRNA and REF_Streptococcus_infantis_RAST.CDS.703

72. isotetradecanoyl-phosphatidate cytidylyltransferase (rxn10222_c0), EC 2.7.7.41
   CTP + 1,2-diisotetradecanoyl-sn-glycerol 3-phosphate -> PPi + H+ + CDP-1,2-diisotetradecanoylglycerol  (cytosol)
   Genes: REF_Streptococcus_infantis_RAST.CDS.1621_mRNA and REF_Streptococcus_infantis_RAST.CDS.1621

73. isotetradecanoyl-CDPdiacylglycerol:sn-glycerol-3-phosphate 3-phosphatidyltransferase (rxn10261_c0), EC 2.7.8.5
   Glycerol-3-phosphate + CDP-1,2-diisotetradecanoylglycerol <-> CMP + Diisotetradecanoylphosphatidylglycerophosphate  (cytosol)
   Genes: REF_Streptococcus_infantis_RAST.CDS.1456_mRNA and REF_Streptococcus_infantis_RAST.CDS.1456

74. anteisoheptadecanoyl-lipoteichoic acid synthesis (n=24), unlinked, D-alanine substituted (rxn10320_c0)
   24 ATP + 24 D-Alanine + Anteisoheptadecanoyllipoteichoic acid (n=24), linked, unsubstituted -> 24 PPi + 24 AMP + 48 H+ + Anteisoheptadecanoyllipoteichoic acid (n=24), linked, D-alanine substituted  (cytosol)
   Genes: REF_Streptococcus_infantis_RAST.CDS.24 and REF_Streptococcus_infantis_RAST.CDS.24_mRNA and REF_Streptococcus_infantis_RAST.CDS.29_mRNA and REF_Streptococcus_infantis_RAST.CDS.29

75. trans,trans,cis-geranylgeranyl-diphosphate:isopentenyl-diphosphategeranylgeranylcistransferase (rxn14061_c0), EC 2.5.1.-, 2.5.1.31
   Isopentenyldiphosphate + trans,trans,cis-Geranylgeranyl diphosphate -> PPi + H+ + ditrans,dicis-Pentaprenyl diphosphate  (cytosol)
   Genes: REF_Streptococcus_infantis_RAST.CDS.1620 and REF_Streptococcus_infantis_RAST.CDS.1620_mRNA

76. ditrans,dicis-pentaprenyl-diphosphate:isopentenyl-diphosphatepentaprenylcistransferase (rxn14333_c0), EC 2.5.1.-, 2.5.1.31
   Isopentenyldiphosphate + ditrans,dicis-Pentaprenyl diphosphate -> PPi + H+ + ditrans,tricis-Hexaprenyl diphosphate  (cytosol)
   Genes: REF_Streptococcus_infantis_RAST.CDS.1620 and REF_Streptococcus_infantis_RAST.CDS.1620_mRNA

77. ditrans,tricis-hexaprenyl-diphosphate:isopentenyl-diphosphatehexaprenylcistransferase (rxn14334_c0), EC 2.5.1.-, 2.5.1.31
   Isopentenyldiphosphate + ditrans,tricis-Hexaprenyl diphosphate -> PPi + H+ + ditrans,tetracis-Heptaprenyl diphosphate  (cytosol)
   Genes: REF_Streptococcus_infantis_RAST.CDS.1620 and REF_Streptococcus_infantis_RAST.CDS.1620_mRNA

78. ditrans,tetracis-heptaprenyl-diphosphate:isopentenyl-diphosphateheptaprenylcistransferase (rxn14040_c0), EC 2.5.1.-, 2.5.1.31
   Isopentenyldiphosphate + ditrans,tetracis-Heptaprenyl diphosphate -> PPi + H+ + ditrans,pentacis-Octaprenyl diphosphate  (cytosol)
   Genes: REF_Streptococcus_infantis_RAST.CDS.1620 and REF_Streptococcus_infantis_RAST.CDS.1620_mRNA

79. ditrans,pentacis-octaprenyl-diphosphate:isopentenyl-diphosphateoctaprenylcistransferase (rxn14011_c0), EC 2.5.1.-, 2.5.1.31
   Isopentenyldiphosphate + ditrans,pentacis-Octaprenyl diphosphate -> PPi + H+ + ditrans,hexacis-Nonaprenyl diphosphate  (cytosol)
   Genes: REF_Streptococcus_infantis_RAST.CDS.1620 and REF_Streptococcus_infantis_RAST.CDS.1620_mRNA

80. ditrans,hexacis-nonaprenyl-diphosphate:isopentenyl-diphosphatenonaprenylcistransferase (rxn13957_c0), EC 2.5.1.-, 2.5.1.31
   Isopentenyldiphosphate + ditrans,hexacis-Nonaprenyl diphosphate -> PPi + H+ + all trans Decaprenyl diphosphate  (cytosol)
   Genes: REF_Streptococcus_infantis_RAST.CDS.1620 and REF_Streptococcus_infantis_RAST.CDS.1620_mRNA

81. di-trans,poly-cis-decaprenyl-diphosphate:isopentenyl-diphosphate undecaprenylcistransferase (rxn05030_c0), EC 2.5.1.-, 2.5.1.31
   Isopentenyldiphosphate + all trans Decaprenyl diphosphate -> PPi + H+ + Bactoprenyl diphosphate  (cytosol)
   Genes: REF_Streptococcus_infantis_RAST.CDS.1620 and REF_Streptococcus_infantis_RAST.CDS.1620_mRNA

82. RXN0-6576 (rxn26439_c0), EC 2.1.1.265
   S-Adenosyl-L-methionine + CPD0-2380 -> S-Adenosyl-homocysteine + methanetellurite  (cytosol)
   Genes: REF_Streptococcus_infantis_RAST.CDS.710_mRNA and REF_Streptococcus_infantis_RAST.CDS.710

83. rxn04132 (rxn04132_c0)
   H2O + 5-Hydroxyisourate -> CO2 + H+ + (R)-Allantoin  (cytosol)

84. rxn04133 (rxn04133_c0)
   H2O + 5-Hydroxyisourate -> CO2 + H+ + Allantoin  (cytosol)

85. RXN-13329 (rxn23589_c0)
   NH3 + Glyoxalate -> H2O + Iminoglycine  (cytosol)

86. rxn12008 (rxn12008_c0), EC 2.5.1.-
   all-trans-Heptaprenyl diphosphate + Isopentenyldiphosphate -> Farnesylfarnesylgeraniol + PPi + H+  (cytosol)

87. stearoyl-cardiolipin synthase (rxn10336_c0)
   2 Phosphatidylglycerol dioctadecanoyl -> Glycerol + Stearoylcardiolipin (B. subtilis)  (cytosol)

88. TECA4S (rxn10197_c0)
   30 UDP-N-acetyl-D-galactosamine + H2O + 30 UDP-glucose -> 30 UDP + 30 H+ + 30 UMP + tcam  (cytosol)

89. stearoyl-UDP-glucosyltransferase (monoglucosyl) (rxn10282_c0)
   UDP-glucose + 1,2-Diacyl-sn-glycerol dioctadecanoyl -> Monoglucosyl-1,2 distearoylglycerol + UDP  (cytosol)

90. stearoyl-UDP-glucosyltransferase (diglucosyl) (rxn10273_c0)
   UDP-glucose + Monoglucosyl-1,2 distearoylglycerol -> UDP + Diglucosyl-1,2 distearoylglycerol  (cytosol)

91. stearoyl-lipoteichoic acid synthesis (n=24), linked, unsubstituted (rxn10291_c0), EC 2.7.8.12
   24 CDPglycerol + Diglucosyl-1,2 distearoylglycerol -> 24 CMP + 24 H+ + Stearoyllipoteichoic acid (n=24), linked, unsubstituted  (cytosol)

92. stearoyl-lipoteichoic acid synthesis (n=24), unlinked, D-alanine substituted (rxn10318_c0)
   24 ATP + 24 D-Alanine + Stearoyllipoteichoic acid (n=24), linked, unsubstituted -> 24 PPi + 24 AMP + 48 H+ + Stearoyllipoteichoic acid (n=24), linked, D-alanine substituted  (cytosol)
   Genes: REF_Streptococcus_infantis_RAST.CDS.24 and REF_Streptococcus_infantis_RAST.CDS.24_mRNA and REF_Streptococcus_infantis_RAST.CDS.29_mRNA and REF_Streptococcus_infantis_RAST.CDS.29

93. stearoyl-lipoteichoic acid synthesis (n=24), linked, N-acetylglucosamine substituted (rxn10309_c0), EC 2.7.8.-
   24 UDP-N-acetylglucosamine + Stearoyllipoteichoic acid (n=24), linked, unsubstituted -> 24 UDP + Stearoyllipoteichoic acid (n=24), linked, N-acetyl-D-glucosamine  (cytosol)

94. stearoyl-lipoteichoic acid synthesis (n=24), linked, glucose substituted (rxn10300_c0), EC 2.4.1.52
   24 UDP-glucose + Stearoyllipoteichoic acid (n=24), linked, unsubstituted -> 24 UDP + Stearoyllipoteichoic acid (n=24), linked, glucose substituted  (cytosol)

95. acetyl-phosphate methylamine:thioredoxin disulfide oxidoreductase(N-methylglycine-forming) (rxn11677_c0), EC 1.21.4.3
   H2O + Methanamine + Acetylphosphate + trdox -> Sarcosine + Phosphate + H+ + trdrd  (cytosol)

96. CDP-glycerol:poly(glycerophosphate) glycerophosphotransferase (rxn10192_c0), EC 2.7.8.12
   45 CDPglycerol + N-Acetyl-beta-D-mannosaminyl-1,4-N-acetyl-D- glucosaminyldiphosphoundecaprenol -> 45 CMP + 45 H+ + Prenol-45n teichoic acid  (cytosol)

97. D-alanine-poly(phosphoribitol) ligase (rxn10191_c0), EC 6.1.1.13
   45 ATP + 45 D-Alanine + Prenol-45n teichoic acid -> 45 PPi + 45 AMP + 90 H+ + Prenol-45n teichoic acid-alanine substituted  (cytosol)
   Genes: REF_Streptococcus_infantis_RAST.CDS.29_mRNA and REF_Streptococcus_infantis_RAST.CDS.23 and REF_Streptococcus_infantis_RAST.CDS.27_mRNA and REF_Streptococcus_infantis_RAST.CDS.29 and REF_Streptococcus_infantis_RAST.CDS.23_mRNA and REF_Streptococcus_infantis_RAST.CDS.24 and REF_Streptococcus_infantis_RAST.CDS.26_mRNA and REF_Streptococcus_infantis_RAST.CDS.24_mRNA and REF_Streptococcus_infantis_RAST.CDS.26 and REF_Streptococcus_infantis_RAST.CDS.27

98. Poly(glycerol-phosphate) alpha-glucosyltransferase (rxn10193_c0), EC 2.4.1.52
   45 UDP-glucose + Prenol-45n teichoic acid -> 45 UDP + Prenol-45n teichoic acid-glucose substituted  (cytosol)